Biosynthesis of secondary metabolites - Lederbergia lenta (part 2 of 2)
KEGG pathway blen01110
Organism: Lederbergia lenta (Prokaryotes > Bacteria > Bacilli > Lederbergia)
Genes are placed on KEGG's reference pathway by orthology. The organism may not use every step.

Further reactions:
* Propanoyl-CoA + Acetyl-CoA <=> 2-Methylacetoacetyl-CoA. Propanoyl-CoA + Acetyl-CoA <=> CoA + 2-Methylacetoacetyl-CoA (R00927, EC 2.3.1.16). Catalysed by acetyl-CoA acyltransferase: NCTC4824_04280.
* cis-beta-D-Glucosyl-2-hydroxycinnamate <=> cis-2-Hydroxycinnamate. cis-beta-D-Glucosyl-2-hydroxycinnamate + H2O <=> cis-2-Hydroxycinnamate + D-Glucose (R04998, EC 3.2.1.21). Catalysed by beta-glucosidase: bglX_1 (NCTC4824_00816), bglX_2 (NCTC4824_01111).
* Malonyl-CoA <=> Dodecanoyl-[acyl-carrier protein]. Malonyl-CoA + Acetyl-CoA <=> Dodecanoyl-[acyl-carrier protein] (R11671). Catalysed by 3-oxoacyl-[acyl-carrier protein] reductase: fabG_1 (NCTC4824_01153), fabG_3 (NCTC4824_02506), fabG_4 (NCTC4824_02601), fabG_5 (NCTC4824_02700), fabG_6 (NCTC4824_03823); enoyl-[acyl-carrier protein] reductase I: fabI (NCTC4824_02962); [acyl-carrier-protein] S-malonyltransferase: fabD.
* L-Aspartate <=> Oxaloacetate. L-Aspartate + 2-Oxoglutarate <=> Oxaloacetate + L-Glutamate (R00355, EC 2.6.1.1). Catalysed by aspartate aminotransferase: aspB.
* Glycerone phosphate <=> sn-Glycerol 1-phosphate. sn-Glycerol 1-phosphate + NAD+ <=> Glycerone phosphate + NADH + H+ (R05679, EC 1.1.1.261). Catalysed by glycerol-1-phosphate dehydrogenase [NAD(P)+]: egsA (NCTC4824_03251), araM (NCTC4824_03619).
* sn-Glycerol 1-phosphate <=> Heptaprenylglyceryl phosphate. sn-Glycerol 1-phosphate + all-trans-Heptaprenyl diphosphate <=> Heptaprenylglyceryl phosphate + Diphosphate (R12699, EC 2.5.1.-). Catalysed by heptaprenylglyceryl phosphate synthase: pcrB (NCTC4824_00916).
* Heptaprenylglycerol <=> Diacetylheptaprenylglycerol. Heptaprenylglycerol + 2 Acetyl-CoA <=> Diacetylheptaprenylglycerol + 2 CoA (R12701, EC 2.3.1.-). Catalysed by heptaprenylglycerol acetyltransferase: dapH (NCTC4824_03424).
* Glycerone phosphate <=> sn-Glycerol 1-phosphate. sn-Glycerol 1-phosphate + NADP+ <=> Glycerone phosphate + NADPH + H+ (R05680, EC 1.1.1.261). Catalysed by glycerol-1-phosphate dehydrogenase [NAD(P)+]: egsA, araM.
* Pyruvate <=> Phosphoenolpyruvate. ATP + Pyruvate <=> ADP + Phosphoenolpyruvate (R00200, EC 2.7.1.40). Catalysed by pyruvate kinase: pyk (NCTC4824_01394).
* Pyruvate <=> Acetyl-CoA. Pyruvate + CoA + NAD+ <=> Acetyl-CoA + CO2 + NADH + H+ (R00209, EC 1.2.1.104). Catalysed by pyruvate dehydrogenase E1 component subunit alpha: pdhA (NCTC4824_02814); pyruvate dehydrogenase E1 component subunit beta: pdhB (NCTC4824_02813); dihydrolipoyl dehydrogenase: bfmBC, pdhD; pyruvate dehydrogenase E2 component (dihydrolipoyllysine-residue acetyltransferase): pdhC_2 (NCTC4824_02812).
* L-Tyrosine <=> 3-(4-Hydroxyphenyl)pyruvate. L-Tyrosine + 2-Oxoglutarate <=> 3-(4-Hydroxyphenyl)pyruvate + L-Glutamate (R00734, EC 2.6.1.1, 2.6.1.9). Catalysed by aspartate aminotransferase: aspB; histidinol-phosphate aminotransferase: hisC_1, hisC_2.
* Dimethylallyl diphosphate <=> tRNA containing 6-isopentenyladenosine. Dimethylallyl diphosphate + tRNA adenine <=> Diphosphate + tRNA containing 6-isopentenyladenosine (R01122, EC 2.5.1.75). Catalysed by tRNA dimethylallyltransferase: miaA (NCTC4824_02580).
* Dimethylallyl diphosphate <=> 1-Hydroxy-2-methyl-2-butenyl 4-diphosphate. Dimethylallyl diphosphate + 2 Oxidized ferredoxin + H2O <=> 1-Hydroxy-2-methyl-2-butenyl 4-diphosphate + 2 Reduced ferredoxin + 2 H+ (R08210, EC 1.17.7.4). Catalysed by 4-hydroxy-3-methylbut-2-en-1-yl diphosphate reductase: ispH.
* Menaquinone <=> Menaquinol. Menaquinone + H+ + NADH <=> Menaquinol + NAD+ (R02964, EC 1.6.5.2). Catalysed by NAD(P)H dehydrogenase (quinone): wrbA_1 (NCTC4824_02513), wrbA_2 (NCTC4824_03451).
* Phylloquinol <=> Phylloquinone. Phylloquinone + NADH + H+ <=> Phylloquinol + NAD+ (R03816, EC 1.6.5.2). Catalysed by NAD(P)H dehydrogenase (quinone): wrbA_1, wrbA_2.
* Diacetyl <=> (S)-Acetoin. Diacetyl + NADH + H+ <=> (S)-Acetoin + NAD+ (R09078, EC 1.1.1.304). Catalysed by meso-butanediol dehydrogenase / (S,S)-butanediol dehydrogenase / diacetyl reductase: budC (NCTC4824_01308).
* L-Valine <=> 3-Methyl-2-oxobutanoic acid. L-Valine + H2O + NAD+ <=> 3-Methyl-2-oxobutanoic acid + Ammonia + NADH + H+ (R01434, EC 1.4.1.9). Catalysed by leucine dehydrogenase: bcd (NCTC4824_01775).
* L-Isoleucine <=> (S)-3-Methyl-2-oxopentanoic acid. L-Isoleucine + NAD+ + H2O <=> (S)-3-Methyl-2-oxopentanoic acid + Ammonia + NADH + H+ (R02196, EC 1.4.1.9). Catalysed by leucine dehydrogenase: bcd.
* 2-Oxoglutarate <=> Succinyl-CoA. 2-Oxoglutarate + CoA + NAD+ <=> Succinyl-CoA + CO2 + NADH + H+ (R08549, EC 1.2.1.105). Catalysed by 2-oxoglutarate dehydrogenase E1 component: odhA (NCTC4824_02105); dihydrolipoyl dehydrogenase: bfmBC, pdhD; 2-oxoglutarate dehydrogenase E2 component (dihydrolipoamide succinyltransferase): odhB (NCTC4824_02106).
* L-Glutamate <=> L-Glutamyl 5-phosphate. ATP + L-Glutamate <=> ADP + L-Glutamyl 5-phosphate (R00239, EC 2.7.2.11). Catalysed by glutamate 5-kinase: proB (NCTC4824_02173).
* L-Glutamate <=> N-Acetyl-L-glutamate. Acetyl-CoA + L-Glutamate <=> CoA + N-Acetyl-L-glutamate (R00259, EC 2.3.1.1). Catalysed by glutamate N-acetyltransferase / amino-acid N-acetyltransferase: argJ (NCTC4824_02386).
* N-Acetyl-L-glutamate <=> N-Acetyl-L-glutamate 5-phosphate. ATP + N-Acetyl-L-glutamate <=> ADP + N-Acetyl-L-glutamate 5-phosphate (R02649, EC 2.7.2.8). Catalysed by acetylglutamate kinase: argB (NCTC4824_02385).
* Uroporphyrinogen I <=> Coproporphyrinogen I. Uroporphyrinogen I <=> Coproporphyrinogen I + 4 CO2 (R04972, EC 4.1.1.37). Catalysed by uroporphyrinogen decarboxylase: hemE.
* Coproporphyrinogen III <=> Coproporphyrin III. Coproporphyrinogen III + 3 Oxygen <=> Coproporphyrin III + 3 Hydrogen peroxide (R04178, EC 1.3.3.15). Catalysed by protoporphyrinogen/coproporphyrinogen III oxidase: hemY.
* Heme <=> Heme O. Heme + H2O + trans,trans-Farnesyl diphosphate <=> Heme O + Diphosphate (R07411, EC 2.5.1.141). Catalysed by heme o synthase: ctaB2 (NCTC4824_01335), ctaB (NCTC4824_02794).
* Heme O <=> Heme A. Heme O + H2O + 2 Acceptor <=> Heme A + 2 Reduced acceptor (R07412, EC 1.17.99.9). Catalysed by heme a synthase: ctaA (NCTC4824_02795).
* Heme <=> 5-Oxo-delta-bilirubin. Heme + 5 Reduced acceptor + 4 Oxygen <=> 5-Oxo-delta-bilirubin + Fe2+ + Formaldehyde + 5 Acceptor + 4 H2O (R10468, EC 1.14.99.48). Catalysed by heme oxygenase (staphylobilin-producing): isdI (NCTC4824_03741).
* 3-Phospho-D-glycerate <=> 3-Phospho-D-glyceroyl phosphate. ATP + 3-Phospho-D-glycerate <=> ADP + 3-Phospho-D-glyceroyl phosphate (R01512, EC 2.7.2.3). Catalysed by phosphoglycerate kinase: pgk (NCTC4824_03411).
* 3-Phospho-D-glycerate <=> 3-Phosphonooxypyruvate. 3-Phospho-D-glycerate + NAD+ <=> 3-Phosphonooxypyruvate + NADH + H+ (R01513, EC 1.1.1.95). Catalysed by D-3-phosphoglycerate dehydrogenase / 2-oxoglutarate reductase: serA_1 (NCTC4824_01198).
* L-Serine <=> Pyruvate. L-Serine <=> Pyruvate + Ammonia (R00220, EC 4.3.1.19). Catalysed by threonine dehydratase: ilvA (NCTC4824_00526).
* L-Serine <=> O-Phospho-L-serine. O-Phospho-L-serine + H2O <=> L-Serine + Orthophosphate (R00582, EC 3.1.3.3). Catalysed by phosphoserine phosphatase: yjjG_1 (NCTC4824_02077).
* O-Phospho-L-serine <=> 3-Phosphonooxypyruvate. O-Phospho-L-serine + 2-Oxoglutarate <=> 3-Phosphonooxypyruvate + L-Glutamate (R04173, EC 2.6.1.52). Catalysed by phosphoserine aminotransferase: psa (NCTC4824_02219).
* L-Cystathionine <=> L-Cysteine. L-Cystathionine + H2O <=> L-Cysteine + Ammonia + 2-Oxobutanoate (R01001, EC 4.4.1.1). Catalysed by cystathionine gamma-lyase / homocysteine desulfhydrase: mccB (NCTC4824_00046).
* L-Cystathionine <=> L-Homocysteine. L-Cystathionine + H2O <=> L-Homocysteine + Ammonia + Pyruvate (R01286, EC 4.4.1.13). Catalysed by cysteine-S-conjugate beta-lyase: metC_2 (NCTC4824_01892); cysteine-S-conjugate beta-lyase: patB_1 (NCTC4824_00543), patB_2 (NCTC4824_03264), patB_3 (NCTC4824_03766).
* L-Homocysteine <=> L-Methionine. 5-Methyltetrahydrofolate + L-Homocysteine <=> Tetrahydrofolate + L-Methionine (R00946, EC 2.1.1.13). Catalysed by methionine synthase / methylenetetrahydrofolate reductase (NADH): yitJ (NCTC4824_01893).
* 2-(2'-Methylthio)ethylmalic acid <=> 3-(2'-Methylthio)ethylmalic acid (R08620, EC 4.2.1.170). Catalysed by 3-isopropylmalate/(R)-2-methylmalate dehydratase large subunit: leuC.
* 2-Oxo-5-methylthiopentanoic acid <=> Homomethionine. 2-Oxo-5-methylthiopentanoic acid + L-Amino acid <=> Homomethionine + 2-Oxo acid (R08622, EC 2.6.1.-). Catalysed by branched-chain amino acid aminotransferase: ilvE_1, ilvK.
* L-Homocysteine <=> L-Methionine. 5-Methyltetrahydropteroyltri-L-glutamate + L-Homocysteine <=> Tetrahydropteroyltri-L-glutamate + L-Methionine (R04405, EC 2.1.1.14). Catalysed by 5-methyltetrahydropteroyltriglutamate--homocysteine methyltransferase: metE_1 (NCTC4824_01894).
* D-Glycerate <=> 2-Phospho-D-glycerate. D-Glycerate + ATP <=> 2-Phospho-D-glycerate + ADP (R08572, EC 2.7.1.165). Catalysed by glycerate 2-kinase: glxK (NCTC4824_00686).
* 2-Phospho-D-glycerate <=> Phosphoenolpyruvate. 2-Phospho-D-glycerate <=> Phosphoenolpyruvate + H2O (R00658, EC 4.2.1.11). Catalysed by enolase 1/2/3: eno (NCTC4824_03408).
* 2-Phospho-D-glycerate <=> 3-Phospho-D-glycerate (R01518, EC 5.4.2.11, 5.4.2.12). Catalysed by 2,3-bisphosphoglycerate-dependent phosphoglycerate mutase: gpm (NCTC4824_02284); 2,3-bisphosphoglycerate-independent phosphoglycerate mutase: gpmI (NCTC4824_03409).
* Ammonia <=> L-Glutamine. L-Glutamine + H2O <=> L-Glutamate + Ammonia (R00256, EC 3.5.1.2, 6.3.5.5). Catalysed by glutaminase: glsA (NCTC4824_00550); carbamoyl-phosphate synthase large subunit: carB, pyrAB; carbamoyl-phosphate synthase small subunit: carA2, carA; phosphoribosylformylglycinamidine synthase subunit PurQ / glutaminase: purQ (NCTC4824_00906).
* L-Proline <=> (S)-1-Pyrroline-5-carboxylate. L-Proline + NAD+ <=> (S)-1-Pyrroline-5-carboxylate + NADH + H+ (R01248, EC 1.5.1.2). Catalysed by pyrroline-5-carboxylate reductase: proC_2 (NCTC4824_01796).
* L-Proline <=> (S)-1-Pyrroline-5-carboxylate. L-Proline + NADP+ <=> (S)-1-Pyrroline-5-carboxylate + NADPH + H+ (R01251, EC 1.5.1.2). Catalysed by pyrroline-5-carboxylate reductase: proC_2.
* L-Proline <=> (S)-1-Pyrroline-5-carboxylate. L-Proline + Quinone <=> (S)-1-Pyrroline-5-carboxylate + Hydroquinone (R01253, EC 1.5.5.2). Catalysed by proline dehydrogenase: putA (NCTC4824_03332).
* ATP + Glycerol <=> ADP + sn-Glycerol 3-phosphate (R00847, EC 2.7.1.30). Catalysed by glycerol kinase: glpK_1 (NCTC4824_00456).
* Links Glycerol and Glycerone. Glycerol + NAD+ <=> Glycerone + NADH + H+ (R01034, EC 1.1.1.6). Catalysed by glycerol dehydrogenase: gldA (NCTC4824_00819).
* Links D-Glyceraldehyde and D-Glycerate. D-Glyceraldehyde + NAD+ + H2O <=> D-Glycerate + NADH + H+ (R01752, EC 1.2.1.3). Catalysed by aldehyde dehydrogenase (NAD+): dhaS.
* CDP-diacylglycerol <=> Phosphatidylserine. CDP-diacylglycerol + L-Serine <=> CMP + Phosphatidylserine (R01800, EC 2.7.8.8). Catalysed by CDP-diacylglycerol---serine O-phosphatidyltransferase: pssA (NCTC4824_01620).
* Phosphatidylserine <=> Phosphatidylethanolamine. Phosphatidylserine <=> Phosphatidylethanolamine + CO2 (R02055, EC 4.1.1.65). Catalysed by phosphatidylserine decarboxylase: psd (NCTC4824_01621).
* Phosphatidate <=> CDP-diacylglycerol. CTP + Phosphatidate <=> Diphosphate + CDP-diacylglycerol (R01799, EC 2.7.7.41). Catalysed by phosphatidate cytidylyltransferase: cdsA (NCTC4824_02635).
* Phosphatidate <=> 1-Acyl-sn-glycerol 3-phosphate. Phosphatidate + CoA <=> 1-Acyl-sn-glycerol 3-phosphate + Acyl-CoA (R02241, EC 2.3.1.51). Catalysed by 1-acyl-sn-glycerol-3-phosphate acyltransferase: plsC (NCTC4824_01929).
* 1,2-Diacyl-sn-glycerol <=> Phosphatidate. ATP + 1,2-Diacyl-sn-glycerol <=> ADP + Phosphatidate (R02240, EC 2.7.1.107). Catalysed by diacylglycerol kinase (ATP): dagK (NCTC4824_00934).
* ADP <=> ATP. ATP + NDP <=> ADP + Nucleoside triphosphate (R00331, EC 2.7.4.6). Catalysed by nucleoside-diphosphate kinase: ndk (NCTC4824_01944).
* L-Ornithine <=> L-Glutamate 5-semialdehyde. L-Ornithine + 2-Oxoglutarate <=> L-Glutamate 5-semialdehyde + L-Glutamate (R00667, EC 2.6.1.13). Catalysed by ornithine--oxo-acid transaminase: rocD (NCTC4824_03260).
* L-Glutamate 5-semialdehyde <=> L-Glutamyl 5-phosphate. L-Glutamate 5-semialdehyde + Orthophosphate + NADP+ <=> L-Glutamyl 5-phosphate + NADPH + H+ (R03313, EC 1.2.1.41). Catalysed by glutamate-5-semialdehyde dehydrogenase: proA (NCTC4824_02174).
* N-Acetyl-L-glutamate 5-semialdehyde <=> N-Acetyl-L-glutamate 5-phosphate. N-Acetyl-L-glutamate 5-semialdehyde + Orthophosphate + NADP+ <=> N-Acetyl-L-glutamate 5-phosphate + NADPH + H+ (R03443, EC 1.2.1.38). Catalysed by N-acetyl-gamma-glutamyl-phosphate reductase: argC (NCTC4824_02387).
* sn-Glycerol 3-phosphate <=> Glycerone phosphate. sn-Glycerol 3-phosphate + NAD+ <=> Glycerone phosphate + NADH + H+ (R00842, EC 1.1.1.94). Catalysed by glycerol-3-phosphate dehydrogenase (NAD(P)+): gpsA (NCTC4824_01934).
* sn-Glycerol 3-phosphate <=> Glycerone phosphate. sn-Glycerol 3-phosphate + NADP+ <=> Glycerone phosphate + NADPH + H+ (R00844, EC 1.1.1.94). Catalysed by glycerol-3-phosphate dehydrogenase (NAD(P)+): gpsA.
* sn-Glycerol 3-phosphate <=> Glycerone phosphate. sn-Glycerol 3-phosphate + FAD <=> Glycerone phosphate + FADH2 (R00848, EC 1.1.5.3). Catalysed by glycerol-3-phosphate dehydrogenase: glpD (NCTC4824_03377).
* sn-Glycerol 3-phosphate <=> 1-Acyl-sn-glycerol 3-phosphate. Acyl phosphate + sn-Glycerol 3-phosphate <=> 1-Acyl-sn-glycerol 3-phosphate + Orthophosphate (R12241, EC 2.3.1.275). Catalysed by acyl phosphate:glycerol-3-phosphate acyltransferase: plsY_1 (NCTC4824_01293), plsY_2 (NCTC4824_02391).
* D-Ribulose 5-phosphate <=> D-Xylulose 5-phosphate (R01529, EC 5.1.3.1). Catalysed by ribulose-phosphate 3-epimerase: rpe (NCTC4824_02709).
* 2-Polyprenyl-6-methoxy-1,4-benzoquinone <=> 2-Polyprenyl-3-methyl-6-methoxy-1,4-benzoquinone. 2-Polyprenyl-6-methoxy-1,4-benzoquinone + S-Adenosyl-L-methionine <=> 2-Polyprenyl-3-methyl-6-methoxy-1,4-benzoquinone + S-Adenosyl-L-homocysteine (R08774). Catalysed by demethylmenaquinone methyltransferase / 2-methoxy-6-polyprenyl-1,4-benzoquinol methylase: ubiE_1.
* D-Fructose 6-phosphate <=> D-Fructose 1,6-bisphosphate. ATP + D-Fructose 6-phosphate <=> ADP + D-Fructose 1,6-bisphosphate (R00756, EC 2.7.1.11). Catalysed by 6-phosphofructokinase 1: pfkA (NCTC4824_01393).
* D-Fructose 1,6-bisphosphate <=> Glycerone phosphate + D-Glyceraldehyde 3-phosphate (R01068, EC 4.1.2.13). Catalysed by fructose-bisphosphate aldolase, class I: fda (NCTC4824_00613); fructose-bisphosphate aldolase, class II: fbaA (NCTC4824_03896).
* D-Glyceraldehyde 3-phosphate <=> Glycerone phosphate (R01015, EC 5.3.1.1). Catalysed by triosephosphate isomerase (TIM): tpiA (NCTC4824_03410).
* D-Glyceraldehyde 3-phosphate <=> 3-Phospho-D-glyceroyl phosphate. D-Glyceraldehyde 3-phosphate + Orthophosphate + NAD+ <=> 3-Phospho-D-glyceroyl phosphate + NADH + H+ (R01061, EC 1.2.1.12). Catalysed by glyceraldehyde 3-phosphate dehydrogenase (phosphorylating): gap (NCTC4824_03412).
* D-Glyceraldehyde 3-phosphate + D-Fructose 6-phosphate <=> D-Erythrose 4-phosphate + D-Xylulose 5-phosphate. D-Fructose 6-phosphate + D-Glyceraldehyde 3-phosphate <=> D-Erythrose 4-phosphate + D-Xylulose 5-phosphate (R01067, EC 2.2.1.1). Catalysed by transketolase: tkt (NCTC4824_02427).
* D-Glyceraldehyde 3-phosphate + Sedoheptulose 7-phosphate <=> D-Xylulose 5-phosphate + D-Ribose 5-phosphate. Sedoheptulose 7-phosphate + D-Glyceraldehyde 3-phosphate <=> D-Ribose 5-phosphate + D-Xylulose 5-phosphate (R01641, EC 2.2.1.1). Catalysed by transketolase: tkt.
* D-Ribose 5-phosphate <=> 5-Phospho-alpha-D-ribose 1-diphosphate. ATP + D-Ribose 5-phosphate <=> AMP + 5-Phospho-alpha-D-ribose 1-diphosphate (R01049, EC 2.7.6.1). Catalysed by ribose-phosphate pyrophosphokinase: prs (NCTC4824_00061).
* D-Ribose 5-phosphate <=> D-Ribulose 5-phosphate (R01056, EC 5.3.1.6). Catalysed by ribose 5-phosphate isomerase A: rpiA (NCTC4824_01613); ribose 5-phosphate isomerase B: rpiB (NCTC4824_03882).
* D-Fructose 6-phosphate <=> D-Fructose 1,6-bisphosphate. D-Fructose 1,6-bisphosphate + H2O <=> D-Fructose 6-phosphate + Orthophosphate (R00762, EC 3.1.3.11). Catalysed by fructose-1,6-bisphosphatase III: fbp (NCTC4824_04219).
* 2-Oxoadipate <=> Glutaryl-CoA. 2-Oxoadipate + CoA + NAD+ <=> Glutaryl-CoA + CO2 + NADH + H+ (R01933, EC 1.2.1.-). Catalysed by dihydrolipoyl dehydrogenase: bfmBC, pdhD; 2-oxoglutarate dehydrogenase E2 component (dihydrolipoamide succinyltransferase): odhB.
* Indole <=> L-Tryptophan. L-Serine + Indole <=> L-Tryptophan + H2O (R00674, EC 4.2.1.20). Catalysed by tryptophan synthase alpha chain: trpA; tryptophan synthase beta chain: trpB_1, trpB_2.
* meso-2,6-Diaminoheptanedioate <=> L-2-Amino-6-oxoheptanedioate. meso-2,6-Diaminoheptanedioate + NADP+ + H2O <=> L-2-Amino-6-oxoheptanedioate + Ammonia + NADPH + H+ (R02755, EC 1.4.1.16). Catalysed by diaminopimelate dehydrogenase: ddh (NCTC4824_02855).
* L-Arginine <=> Urea + L-Ornithine. L-Arginine + H2O <=> L-Ornithine + Urea (R00551, EC 3.5.3.1). Catalysed by arginase: rocF (NCTC4824_00251).
* Propanoyl-CoA <=> (S)-Methylmalonyl-CoA. ATP + Propanoyl-CoA + HCO3- <=> ADP + Orthophosphate + (S)-Methylmalonyl-CoA (R01859, EC 6.4.1.3). Catalysed by propionyl-CoA carboxylase beta subunit: NCTC4824_01788.
* Prephenate <=> 3-(4-Hydroxyphenyl)pyruvate. Prephenate + NAD+ <=> 3-(4-Hydroxyphenyl)pyruvate + CO2 + NADH + H+ (R01728, EC 1.3.1.12). Catalysed by prephenate dehydrogenase: tyrA (NCTC4824_01996).
* Isocitrate <=> Oxalosuccinate. Isocitrate + NADP+ <=> Oxalosuccinate + NADPH + H+ (R01899, EC 1.1.1.42). Catalysed by isocitrate dehydrogenase: icd (NCTC4824_01399).
* Oxalosuccinate <=> 2-Oxoglutarate. Oxalosuccinate <=> 2-Oxoglutarate + CO2 (R00268, EC 1.1.1.42). Catalysed by isocitrate dehydrogenase: icd.
* (S)-Malate <=> Oxaloacetate. (S)-Malate + Quinone <=> Oxaloacetate + Hydroquinone (R00361, EC 1.1.5.4). Catalysed by malate dehydrogenase (quinone): mqo1 (NCTC4824_02230).
* (S)-Malate <=> Fumarate. (S)-Malate <=> Fumarate + H2O (R01082, EC 4.2.1.2). Catalysed by fumarate hydratase, class II: fumC (NCTC4824_03057).
* D-Glucose 1-phosphate <=> alpha-D-Glucose 6-phosphate (R00959, EC 5.4.2.2). Catalysed by phosphoglucomutase: pgcA (NCTC4824_03660).
* alpha-D-Glucose 6-phosphate <=> beta-D-Glucose 6-phosphate (R02739, EC 5.3.1.9). Catalysed by glucose-6-phosphate isomerase: pgi (NCTC4824_03257).
* beta-D-Glucose 6-phosphate <=> D-Glucono-1,5-lactone 6-phosphate. beta-D-Glucose 6-phosphate + NADP+ <=> D-Glucono-1,5-lactone 6-phosphate + NADPH + H+ (R02736, EC 1.1.1.363, 1.1.1.49). Catalysed by glucose-6-phosphate 1-dehydrogenase: zwf (NCTC4824_01793).
* 6-Phospho-D-gluconate <=> D-Ribulose 5-phosphate. 6-Phospho-D-gluconate + NADP+ <=> D-Ribulose 5-phosphate + CO2 + NADPH + H+ (R01528, EC 1.1.1.44). Catalysed by 6-phosphogluconate dehydrogenase: gnd (NCTC4824_04065).
* 6-Phospho-D-gluconate <=> D-Ribulose 5-phosphate. 6-Phospho-D-gluconate + NAD+ <=> D-Ribulose 5-phosphate + CO2 + NADH + H+ (R10221, EC 1.1.1.343). Catalysed by 6-phosphogluconate dehydrogenase: gnd.
* beta-D-Glucose 6-phosphate <=> D-Glucono-1,5-lactone 6-phosphate. beta-D-Glucose 6-phosphate + NAD+ <=> D-Glucono-1,5-lactone 6-phosphate + NADH + H+ (R10907, EC 1.1.1.363). Catalysed by glucose-6-phosphate 1-dehydrogenase: zwf.
* alpha-D-Glucose 6-phosphate <=> beta-D-Fructose 6-phosphate (R02740, EC 5.3.1.9). Catalysed by glucose-6-phosphate isomerase: pgi.
* alpha-D-Glucose 6-phosphate <=> D-Fructose 6-phosphate (R13199, EC 5.3.1.9). Catalysed by glucose-6-phosphate isomerase: pgi.
* D-Glucose 1-phosphate <=> D-Glucose 6-phosphate (R08639, EC 5.4.2.2). Catalysed by phosphoglucomutase: pgcA.
* D-Glucose 6-phosphate <=> D-Glucose. ATP + D-Glucose <=> ADP + D-Glucose 6-phosphate (R00299, EC 2.7.1.2). Catalysed by glucokinase: glcK_1 (NCTC4824_01710), glcK_2 (NCTC4824_03988).
* D-Gluconic acid <=> 6-Phospho-D-gluconate. ATP + D-Gluconic acid <=> ADP + 6-Phospho-D-gluconate (R01737, EC 2.7.1.12). Catalysed by gluconokinase: xylB_1 (NCTC4824_02471), glpK_2 (NCTC4824_04061).
* D-Glucose 6-phosphate <=> D-Fructose 6-phosphate (R00771, EC 5.3.1.9). Catalysed by glucose-6-phosphate isomerase: pgi.
* 1D-myo-Inositol 3-phosphate <=> myo-Inositol. 1D-myo-Inositol 3-phosphate + H2O <=> myo-Inositol + Orthophosphate (R01187, EC 3.1.3.25). Catalysed by myo-inositol-1(or 4)-monophosphatase: suhB (NCTC4824_02807).
* myo-Inositol <=> 2,4,6/3,5-Pentahydroxycyclohexanone. myo-Inositol + NAD+ <=> 2,4,6/3,5-Pentahydroxycyclohexanone + NADH + H+ (R01183, EC 1.1.1.18). Catalysed by myo-inositol 2-dehydrogenase / D-chiro-inositol 1-dehydrogenase: afr_2 (NCTC4824_01066).
* Starch <=> D-Glucose 1-phosphate. Starch + Orthophosphate <=> Amylose + D-Glucose 1-phosphate (R02111, EC 2.4.1.1). Catalysed by glycogen phosphorylase: malP (NCTC4824_03150); pullulanase: amyX (NCTC4824_03155).
* Starch <=> Maltose + Dextrin. Starch <=> Dextrin + Maltose (R02112, EC 3.2.1.1, 3.2.1.133). Catalysed by alpha-amylase: tvaII (NCTC4824_03483); cyclomaltodextrinase / maltogenic alpha-amylase / neopullulanase: nplT (NCTC4824_03489).
* Maltodextrin <=> Maltose. Maltodextrin + H2O <=> Maltose (R11262, EC 3.2.1.1, 3.2.1.133). Catalysed by alpha-amylase: tvaII; cyclomaltodextrinase / maltogenic alpha-amylase / neopullulanase: nplT.
* L-Homoserine <=> O-Succinyl-L-homoserine. Succinyl-CoA + L-Homoserine <=> CoA + O-Succinyl-L-homoserine (R01777, EC 2.3.1.46). Catalysed by homoserine O-succinyltransferase/O-acetyltransferase: metA (NCTC4824_02145).
* O-Succinyl-L-homoserine <=> Succinate + L-Cystathionine. O-Succinyl-L-homoserine + L-Cysteine <=> L-Cystathionine + Succinate (R03260, EC 2.5.1.48). Catalysed by cystathionine gamma-synthase: metB (NCTC4824_02189).
* Succinate <=> Succinyl-CoA. ATP + Succinate + CoA <=> ADP + Orthophosphate + Succinyl-CoA (R00405, EC 6.2.1.5). Catalysed by succinyl-CoA synthetase alpha subunit: sucD (NCTC4824_02681); succinyl-CoA synthetase beta subunit: sucC (NCTC4824_02682).
* Succinate <=> Fumarate. Quinone + Succinate <=> Hydroquinone + Fumarate (R02164, EC 1.3.5.1). Catalysed by succinate dehydrogenase flavoprotein subunit: frdA (NCTC4824_01450); succinate dehydrogenase iron-sulfur subunit: frdB (NCTC4824_01451); succinate dehydrogenase cytochrome b subunit: sdhC (NCTC4824_01449).
* L-Threonine <=> 2-Oxobutanoate. L-Threonine <=> 2-Oxobutanoate + Ammonia (R00996, EC 4.3.1.19). Catalysed by threonine dehydratase: ilvA.
* Penicillin <=> 6-Aminopenicillanate. Penicillin + H2O <=> Carboxylate + 6-Aminopenicillanate (R02170, EC 3.5.1.11). Catalysed by penicillin V amidase: yxeI (NCTC4824_00975).
* Penicillin <=> Penicilloic acid. Penicillin + H2O <=> Penicilloic acid (R06363, EC 3.5.2.6). Catalysed by beta-lactamase class A: penP (NCTC4824_00570).
* Fe-coproporphyrin III <=> Coproporphyrin III. Fe-coproporphyrin III + 2 H+ <=> Coproporphyrin III + Fe2+ (R11329, EC 4.99.1.9). Catalysed by protoporphyrin/coproporphyrin ferrochelatase: hemH.
* Aminofructose 6-phosphate <=> Iminoerythrose 4-phosphate. Aminofructose 6-phosphate + D-Ribose 5-phosphate <=> Iminoerythrose 4-phosphate + Sedoheptulose 7-phosphate (R06590, EC 2.2.1.1). Catalysed by transketolase: tkt.
* AMP <=> ADP. ATP + AMP <=> 2 ADP (R00127, EC 2.7.4.3). Catalysed by adenylate kinase: adk (NCTC4824_00161).
* IMP <=> 1-(5'-Phosphoribosyl)-5-formamido-4-imidazolecarboxamide. IMP + H2O <=> 1-(5'-Phosphoribosyl)-5-formamido-4-imidazolecarboxamide (R01127, EC 3.5.4.10). Catalysed by phosphoribosylaminoimidazolecarboxamide formyltransferase / IMP cyclohydrolase: purH (NCTC4824_00911).
* IMP <=> Xanthosine 5'-phosphate. IMP + NAD+ + H2O <=> Xanthosine 5'-phosphate + NADH + H+ (R01130, EC 1.1.1.205). Catalysed by IMP dehydrogenase: guaB (NCTC4824_00016).
* Xanthosine 5'-phosphate <=> Xanthine. Xanthosine 5'-phosphate + Diphosphate <=> Xanthine + 5-Phospho-alpha-D-ribose 1-diphosphate (R02142, EC 2.4.2.22, 2.4.2.8). Catalysed by hypoxanthine phosphoribosyltransferase: hprT (NCTC4824_00079); xanthine phosphoribosyltransferase: xpt (NCTC4824_01990).
* Xanthosine 5'-phosphate <=> Xanthosine. Xanthosine 5'-phosphate + H2O <=> Xanthosine + Orthophosphate (R02719, EC 3.1.3.5). Catalysed by 5'/3'-nucleotidase: surE (NCTC4824_03557).
* Xanthosine <=> Xanthine. Xanthosine + Orthophosphate <=> Xanthine + alpha-D-Ribose 1-phosphate (R02297, EC 2.4.2.1). Catalysed by purine-nucleoside phosphorylase: punA (NCTC4824_01854); purine-nucleoside phosphorylase: deoD (NCTC4824_02032).
* L-Asparagine <=> L-Aspartate. L-Asparagine + H2O <=> L-Aspartate + Ammonia (R00485, EC 3.5.1.1). Catalysed by L-asparaginase: ansB (NCTC4824_01923).
* Sulfate <=> Adenylyl sulfate. ATP + Sulfate <=> Diphosphate + Adenylyl sulfate (R00529, EC 2.7.7.4). Catalysed by sulfate adenylyltransferase: sat_cysC (NCTC4824_01505), sat (NCTC4824_02180).
* L-Asparagine <=> L-Aspartate. ATP + L-Aspartate + L-Glutamine + H2O <=> AMP + Diphosphate + L-Asparagine + L-Glutamate (R00578, EC 6.3.5.4). Catalysed by asparagine synthase (glutamine-hydrolysing): asnO_1 (NCTC4824_01811), asnO_2 (NCTC4824_01813), asnB (NCTC4824_03179).
* Ethanol <=> Acetaldehyde. Ethanol + NADP+ <=> Acetaldehyde + NADPH + H+ (R00746, EC 1.1.1.2). Catalysed by alcohol dehydrogenase (NADP+): adhA (NCTC4824_00968).
* Ethanol <=> Acetaldehyde. Ethanol + NAD+ <=> Acetaldehyde + NADH + H+ (R00754, EC 1.1.1.1). Catalysed by S-(hydroxymethyl)glutathione dehydrogenase / alcohol dehydrogenase: fdhA (NCTC4824_01224).
* 5-Phosphoribosylamine <=> 5-Phospho-alpha-D-ribose 1-diphosphate. 5-Phosphoribosylamine + Diphosphate + L-Glutamate <=> L-Glutamine + 5-Phospho-alpha-D-ribose 1-diphosphate + H2O (R01072, EC 2.4.2.14). Catalysed by amidophosphoribosyltransferase: purF (NCTC4824_00908).
* L-Leucine <=> 4-Methyl-2-oxopentanoate. L-Leucine + H2O + NAD+ <=> 4-Methyl-2-oxopentanoate + Ammonia + NADH + H+ (R01088, EC 1.4.1.9). Catalysed by leucine dehydrogenase: bcd.
* L-Leucine <=> 4-Methyl-2-oxopentanoate. L-Leucine + 2-Oxoglutarate <=> 4-Methyl-2-oxopentanoate + L-Glutamate (R01090, EC 2.6.1.42). Catalysed by branched-chain amino acid aminotransferase: ilvE_1, ilvK.
* Butanoyl-CoA <=> Crotonoyl-CoA. Butanoyl-CoA + FAD <=> FADH2 + Crotonoyl-CoA (R01175, EC 1.3.8.1). Catalysed by butyryl-CoA dehydrogenase: acdA (NCTC4824_03904).
* alpha-D-Glucose <=> beta-D-Glucose (R01602, EC 5.1.3.3). Catalysed by aldose 1-epimerase: mro_1 (NCTC4824_03654), mro_2 (NCTC4824_03659).
* beta-D-Glucose <=> beta-D-Glucose 6-phosphate. ATP + beta-D-Glucose <=> ADP + beta-D-Glucose 6-phosphate (R01600, EC 2.7.1.2). Catalysed by glucokinase: glcK_1, glcK_2.
* Apo-[acyl-carrier protein] <=> Acyl-carrier protein. CoA + Apo-[acyl-carrier protein] <=> Adenosine 3',5'-bisphosphate + Acyl-carrier protein (R01625, EC 2.7.8.7). Catalysed by holo-[acyl-carrier protein] synthase: acpS (NCTC4824_00738).
* alpha-D-Glucose <=> alpha-D-Glucose 6-phosphate. ATP + alpha-D-Glucose <=> ADP + alpha-D-Glucose 6-phosphate (R01786, EC 2.7.1.2). Catalysed by glucokinase: glcK_1, glcK_2.
* N-Acetylornithine <=> N-Acetyl-L-glutamate 5-semialdehyde. N-Acetylornithine + 2-Oxoglutarate <=> N-Acetyl-L-glutamate 5-semialdehyde + L-Glutamate (R02283, EC 2.6.1.11). Catalysed by acetylornithine/N-succinyldiaminopimelate aminotransferase: argD (NCTC4824_02384).
* Prunasin <=> Mandelonitrile. Prunasin + H2O <=> Mandelonitrile + D-Glucose (R02558, EC 3.2.1.21). Catalysed by beta-glucosidase: bglX_1, bglX_2.
* (R,R)-Butane-2,3-diol <=> (R)-Acetoin. (R,R)-Butane-2,3-diol + NAD+ <=> (R)-Acetoin + NADH + H+ (R02946, EC 1.1.1.4). Catalysed by (R,R)-butanediol dehydrogenase / meso-butanediol dehydrogenase / diacetyl reductase: gutB_1 (NCTC4824_00818); meso-butanediol dehydrogenase / (S,S)-butanediol dehydrogenase / diacetyl reductase: budC.
* Prunasin <=> Amygdalin. Prunasin + D-Glucose <=> Amygdalin + H2O (R02985, EC 3.2.1.21). Catalysed by beta-glucosidase: bglX_1, bglX_2.
* (S)-3-Hydroxybutanoyl-CoA <=> Crotonoyl-CoA. (S)-3-Hydroxybutanoyl-CoA <=> Crotonoyl-CoA + H2O (R03026, EC 4.2.1.150). Catalysed by short-chain-enoyl-CoA hydratase: echA8_1 (NCTC4824_03012).
* (S)-2-Methylbutanoyl-CoA <=> 2-Methylbut-2-enoyl-CoA. (S)-2-Methylbutanoyl-CoA + Acceptor <=> 2-Methylbut-2-enoyl-CoA + Reduced acceptor (R03172, EC 1.3.8.1). Catalysed by butyryl-CoA dehydrogenase: acdA.
* Links (S)-2-Methylbutanoyl-CoA and CoA. (S)-2-Methylbutanoyl-CoA + Enzyme N6-(dihydrolipoyl)lysine <=> CoA + [Dihydrolipoyllysine-residue (2-methylpropanoyl)transferase] S-(2-methylbutanoyl)dihydrolipoyllysine (R03174, EC 2.3.1.168). Catalysed by 2-oxoisovalerate dehydrogenase E2 component (dihydrolipoyl transacylase): pdhC_1 (NCTC4824_01779).
* (S,S)-Butane-2,3-diol <=> (S)-Acetoin. (S,S)-Butane-2,3-diol + NAD+ <=> (S)-Acetoin + NADH + H+ (R03707, EC 1.1.1.76). Catalysed by meso-butanediol dehydrogenase / (S,S)-butanediol dehydrogenase / diacetyl reductase: budC.
* 5-Phosphoribosylamine <=> 5'-Phosphoribosylglycinamide. ATP + 5-Phosphoribosylamine + Glycine <=> ADP + Orthophosphate + 5'-Phosphoribosylglycinamide (R04144, EC 6.3.4.13). Catalysed by phosphoribosylamine---glycine ligase: purD (NCTC4824_00912).
* 5'-Phosphoribosylglycinamide <=> 5'-Phosphoribosyl-N-formylglycinamide. 10-Formyltetrahydrofolate + 5'-Phosphoribosylglycinamide <=> Tetrahydrofolate + 5'-Phosphoribosyl-N-formylglycinamide (R04325, EC 2.1.2.2). Catalysed by phosphoribosylglycinamide formyltransferase 1: purN (NCTC4824_00910).
* 5'-Phosphoribosyl-N-formylglycinamide <=> 2-(Formamido)-N1-(5'-phosphoribosyl)acetamidine. ATP + 5'-Phosphoribosyl-N-formylglycinamide + L-Glutamine + H2O <=> ADP + Orthophosphate + 2-(Formamido)-N1-(5'-phosphoribosyl)acetamidine + L-Glutamate (R04463, EC 6.3.5.3). Catalysed by phosphoribosylformylglycinamidine synthase subunit PurS: yexA (NCTC4824_00905); phosphoribosylformylglycinamidine synthase subunit PurQ / glutaminase: purQ; phosphoribosylformylglycinamidine synthase subunit PurL: purL (NCTC4824_00907).
* 2-(Formamido)-N1-(5'-phosphoribosyl)acetamidine <=> Aminoimidazole ribotide. ATP + 2-(Formamido)-N1-(5'-phosphoribosyl)acetamidine <=> ADP + Orthophosphate + Aminoimidazole ribotide (R04208, EC 6.3.3.1). Catalysed by phosphoribosylformylglycinamidine cyclo-ligase: purM (NCTC4824_00909).
* Aminoimidazole ribotide <=> 5-Carboxyamino-1-(5-phospho-D-ribosyl)imidazole. ATP + Aminoimidazole ribotide + HCO3- <=> ADP + Orthophosphate + 5-Carboxyamino-1-(5-phospho-D-ribosyl)imidazole (R07404, EC 6.3.4.18). Catalysed by 5-(carboxyamino)imidazole ribonucleotide synthase: purK (NCTC4824_00904).
* 5-Carboxyamino-1-(5-phospho-D-ribosyl)imidazole <=> 1-(5-Phospho-D-ribosyl)-5-amino-4-imidazolecarboxylate (R07405, EC 5.4.99.18). Catalysed by 5-(carboxyamino)imidazole ribonucleotide mutase: purE (NCTC4824_00903).
* 1-(5-Phospho-D-ribosyl)-5-amino-4-imidazolecarboxylate <=> 1-(5'-Phosphoribosyl)-5-amino-4-(N-succinocarboxamide)-imidazole. ATP + 1-(5-Phospho-D-ribosyl)-5-amino-4-imidazolecarboxylate + L-Aspartate <=> ADP + Orthophosphate + 1-(5'-Phosphoribosyl)-5-amino-4-(N-succinocarboxamide)-imidazole (R04591, EC 6.3.2.6). Catalysed by phosphoribosylaminoimidazole-succinocarboxamide synthase: purC (NCTC4824_04038).
* 1-(5'-Phosphoribosyl)-5-amino-4-imidazolecarboxamide <=> 1-(5'-Phosphoribosyl)-5-formamido-4-imidazolecarboxamide. 10-Formyltetrahydrofolate + 1-(5'-Phosphoribosyl)-5-amino-4-imidazolecarboxamide <=> Tetrahydrofolate + 1-(5'-Phosphoribosyl)-5-formamido-4-imidazolecarboxamide (R04560, EC 2.1.2.3). Catalysed by phosphoribosylaminoimidazolecarboxamide formyltransferase / IMP cyclohydrolase: purH.
* 2-Octaprenyl-6-methoxy-1,4-benzoquinone <=> 2-Octaprenyl-3-methyl-6-methoxy-1,4-benzoquinone. 2-Octaprenyl-6-methoxy-1,4-benzoquinone + S-Adenosyl-L-methionine <=> 2-Octaprenyl-3-methyl-6-methoxy-1,4-benzoquinone + S-Adenosyl-L-homocysteine (R04990). Catalysed by demethylmenaquinone methyltransferase / 2-methoxy-6-polyprenyl-1,4-benzoquinol methylase: ubiE_1.
* meso-2,3-Butanediol <=> (S)-Acetoin. meso-2,3-Butanediol + NAD+ <=> (S)-Acetoin + NADH + H+ (R10504, EC 1.1.1.-). Catalysed by (R,R)-butanediol dehydrogenase / meso-butanediol dehydrogenase / diacetyl reductase: gutB_1.
* meso-2,3-Butanediol <=> (R)-Acetoin. meso-2,3-Butanediol + NAD+ <=> (R)-Acetoin + NADH + H+ (R10505, EC 1.1.1.-). Catalysed by meso-butanediol dehydrogenase / (S,S)-butanediol dehydrogenase / diacetyl reductase: budC.
* Links Sinigrin and Sinigrin-6-phosphate. Sinigrin + Protein N(pi)-phospho-L-histidine <=> Sinigrin-6-phosphate + Protein histidine (R13791, EC 2.7.1.-). Catalysed by beta-glucoside PTS system EIICBA component: bglP (NCTC4824_00593), bglF (NCTC4824_04223).
* UDP-glucose <=> D-Glucose 1-phosphate. UTP + D-Glucose 1-phosphate <=> Diphosphate + UDP-glucose (R00289, EC 2.7.7.9). Catalysed by UTP--glucose-1-phosphate uridylyltransferase: gtaB (NCTC4824_01824).
* D-Fructose <=> D-Fructose 6-phosphate. ATP + D-Fructose <=> ADP + D-Fructose 6-phosphate (R00760, EC 2.7.1.4). Catalysed by fructokinase: gmuE (NCTC4824_03572).
* Sucrose <=> D-Fructose. Sucrose + H2O <=> D-Fructose + D-Glucose (R00801, EC 3.2.1.20, 3.2.1.26). Catalysed by alpha-glucosidase: malL (NCTC4824_00314); beta-fructofuranosidase: sacA (NCTC4824_03955).
* (S)-3-Methyl-2-oxopentanoic acid + Enzyme N6-(lipoyl)lysine <=> [Dihydrolipoyllysine-residue (2-methylpropanoyl)transferase] S-(2-methylbutanoyl)dihydrolipoyllysine + CO2 (R04225, EC 1.2.4.4). Catalysed by 2-oxoisovalerate dehydrogenase E1 component subunit alpha: bfmbAa (NCTC4824_01777); 2-oxoisovalerate dehydrogenase E1 component subunit beta: bfmBAB (NCTC4824_01778).
* Enzyme N6-(dihydrolipoyl)lysine + NAD+ <=> Enzyme N6-(lipoyl)lysine + NADH + H+ (R07618, EC 1.8.1.4). Catalysed by dihydrolipoyl dehydrogenase: bfmBC, pdhD.
* Sinigrin-6-phosphate + H2O <=> Allyl isothiocyanate + Sulfate + D-Glucose 6-phosphate (R13792, EC 3.2.1.86). Catalysed by 6-phospho-beta-glucosidase: gmuD (NCTC4824_03574).

Other genes on the map:
* plsX (NCTC4824_02702): phosphate acyltransferase [K03621; EC 2.3.1.274]
* lytD (NCTC4824_03834): mannosyl-glycoprotein endo-beta-N-acetylglucosaminidase [K23989; EC 3.2.1.96]

Modules complete in this genome:
* Valine/isoleucine biosynthesis, pyruvate => valine / 2-oxobutanoate => isoleucine (M00019)
* Cysteine biosynthesis, serine => cysteine (M00021)
* Shikimate pathway, phosphoenolpyruvate + erythrose-4P => chorismate (M00022)
* Menaquinone biosynthesis, chorismate (+ polyprenyl-PP) => menaquinol (M00116)
* Pantothenate biosynthesis, valine/L-aspartate => pantothenate (M00119)
* Threonine biosynthesis, aspartate => homoserine => threonine (M00018)
* Leucine biosynthesis, 2-oxoisovalerate => 2-oxoisocaproate (M00432)
* Siroheme biosynthesis, glutamyl-tRNA => siroheme (M00846)
* dTDP-L-Rha biosynthesis, Glc-1P => dTDP-L-Rha (M00793)
